One subsystem of Psychrobacter_sp_S40_bc35_testmultiplegenomes (TheMEMOLab/SalmonMicrobialGenomeAtlas_SMGA), a genome-scale metabolic model of an organism or community that the file does not name: 10 reactions and 18 genes.

- D-Glutamate <=> L-glutamate in the cytosol. glutamate racemase (EC 5.1.1.3), encoded by Psychrobacter_sp._S40_bc35__testmultiplegenomes.RAST.CDS.646.
- 4-Aminobutanoate + 2-Oxoglutarate <=> L-glutamate + Succinic semialdehyde in the cytosol. 4-aminobutyrate transaminase, encoded by Psychrobacter_sp._S40_bc35__testmultiplegenomes.RAST.CDS.2175.
- 2-Oxoglutarate + L-alanine <=> L-glutamate + Pyruvate in the cytosol. L-Alanine Transaminase (EC 2.6.1.2), encoded by Psychrobacter_sp._S40_bc35__testmultiplegenomes.RAST.CDS.2021 or Psychrobacter_sp._S40_bc35__testmultiplegenomes.RAST.CDS.2022.
- ATP + L-glutamate + Ammonium => ADP + L-glutamine + H+ + phosphate in the cytosol. Glutamine Synthetase (EC 6.3.1.2), encoded by Psychrobacter_sp._S40_bc35__testmultiplegenomes.RAST.CDS.2450 or Psychrobacter_sp._S40_bc35__testmultiplegenomes.RAST.CDS.2451.
- L-glutamine + H2O => L-glutamate + Ammonium in the cytosol. glutaminase (EC 1.4.1.13, 1.4.7.1, 3.5.1.2), encoded by Psychrobacter_sp._S40_bc35__testmultiplegenomes.RAST.CDS.2109 or Psychrobacter_sp._S40_bc35__testmultiplegenomes.RAST.CDS.2184 or Psychrobacter_sp._S40_bc35__testmultiplegenomes.RAST.CDS.1410 or Psychrobacter_sp._S40_bc35__testmultiplegenomes.RAST.CDS.2185.
- L-glutamate + H2O + NAD+ => 2-Oxoglutarate + H+ + NADH + Ammonium in the cytosol. glutamate dehydrogenase (NAD) (EC 1.4.1.2, 1.4.1.3, 1.4.1.4), encoded by Psychrobacter_sp._S40_bc35__testmultiplegenomes.RAST.CDS.2511.
- L-glutamate + H2O + NADP+ <=> 2-Oxoglutarate + H+ + NADPH + Ammonium in the cytosol. glutamate dehydrogenase (NADP) (EC 1.4.1.13, 1.4.1.3, 1.4.1.4), encoded by (Psychrobacter_sp._S40_bc35__testmultiplegenomes.RAST.CDS.544 or Psychrobacter_sp._S40_bc35__testmultiplegenomes.RAST.CDS.545) or Psychrobacter_sp._S40_bc35__testmultiplegenomes.RAST.CDS.543 or Psychrobacter_sp._S40_bc35__testmultiplegenomes.RAST.CDS.251.
- 2 L-glutamate + NADP+ <=> 2-Oxoglutarate + L-glutamine + H+ + NADPH in the cytosol. L-Glutamate:NADP+ oxidoreductase (transaminating), encoded by (Psychrobacter_sp._S40_bc35__testmultiplegenomes.RAST.CDS.544 or Psychrobacter_sp._S40_bc35__testmultiplegenomes.RAST.CDS.545) and Psychrobacter_sp._S40_bc35__testmultiplegenomes.RAST.CDS.543.
- 1-Pyrroline-5-carboxylate + 2 H2O + NADP+ <=> L-glutamate + H+ + NADPH in the cytosol. (S)-1-pyrroline-5-carboxylate:NADP+ oxidoreductase, encoded by Psychrobacter_sp._S40_bc35__testmultiplegenomes.RAST.CDS.2765 or Psychrobacter_sp._S40_bc35__testmultiplegenomes.RAST.CDS.2763 or Psychrobacter_sp._S40_bc35__testmultiplegenomes.RAST.CDS.2764.
- L-Glutamate 5-semialdehyde + H2O + NAD+ => L-glutamate + 2 H+ + NADH in the cytosol. 1-pyrroline-5-carboxylate dehydrogenase (EC 1.2.1.88, 1.5.1.12), encoded by Psychrobacter_sp._S40_bc35__testmultiplegenomes.RAST.CDS.2765 or Psychrobacter_sp._S40_bc35__testmultiplegenomes.RAST.CDS.2763 or Psychrobacter_sp._S40_bc35__testmultiplegenomes.RAST.CDS.2764.

Genes: Psychrobacter_sp._S40_bc35__testmultiplegenomes.RAST.CDS.2175, Psychrobacter_sp._S40_bc35__testmultiplegenomes.RAST.CDS.2021, Psychrobacter_sp._S40_bc35__testmultiplegenomes.RAST.CDS.2022, Psychrobacter_sp._S40_bc35__testmultiplegenomes.RAST.CDS.2450, Psychrobacter_sp._S40_bc35__testmultiplegenomes.RAST.CDS.2451, Psychrobacter_sp._S40_bc35__testmultiplegenomes.RAST.CDS.2511, Psychrobacter_sp._S40_bc35__testmultiplegenomes.RAST.CDS.544, Psychrobacter_sp._S40_bc35__testmultiplegenomes.RAST.CDS.545, Psychrobacter_sp._S40_bc35__testmultiplegenomes.RAST.CDS.543, Psychrobacter_sp._S40_bc35__testmultiplegenomes.RAST.CDS.251, Psychrobacter_sp._S40_bc35__testmultiplegenomes.RAST.CDS.2109, Psychrobacter_sp._S40_bc35__testmultiplegenomes.RAST.CDS.2184, Psychrobacter_sp._S40_bc35__testmultiplegenomes.RAST.CDS.1410, Psychrobacter_sp._S40_bc35__testmultiplegenomes.RAST.CDS.2185, Psychrobacter_sp._S40_bc35__testmultiplegenomes.RAST.CDS.646, Psychrobacter_sp._S40_bc35__testmultiplegenomes.RAST.CDS.2765, Psychrobacter_sp._S40_bc35__testmultiplegenomes.RAST.CDS.2763, Psychrobacter_sp._S40_bc35__testmultiplegenomes.RAST.CDS.2764

Subsystem: Glutamate metabolism